AGORA2 Ruminiclostridium nov ERR1022441: Exchange/demand reaction
Organism: Ruminiclostridium nov ERR1022441
114 reactions and 108 genes.

1. Demand for ATP, Cytosolic (DM_atp_c_)
   ATP + H2O => ADP + H+ + phosphate  (cytosol)

2. DNA replication (dreplication)
   => DNA replication  (cytosol)
   Genes: ERR1022441.contigs.RAST.CDS.2354 and ERR1022441.contigs.RAST.CDS.1884 and ERR1022441.contigs.RAST.CDS.633 and (ERR1022441.contigs.RAST.CDS.3142 or ERR1022441.contigs.RAST.CDS.2333) and ERR1022441.contigs.RAST.CDS.2330 and ERR1022441.contigs.RAST.CDS.3143 and ERR1022441.contigs.RAST.CDS.79 and ERR1022441.contigs.RAST.CDS.3137 and unknown gene and ERR1022441.contigs.RAST.CDS.1726 and ERR1022441.contigs.RAST.CDS.3135 and ERR1022441.contigs.RAST.CDS.2107 and ERR1022441.contigs.RAST.CDS.2347 and unknown genes and (ERR1022441.contigs.RAST.CDS.2509 or ERR1022441.contigs.RAST.CDS.536 or ERR1022441.contigs.RAST.CDS.1112 or ERR1022441.contigs.RAST.CDS.3145) and (ERR1022441.contigs.RAST.CDS.3046 or ERR1022441.contigs.RAST.CDS.814 or ERR1022441.contigs.RAST.CDS.1451) and unknown gene and ERR1022441.contigs.RAST.CDS.1317 and ERR1022441.contigs.RAST.CDS.645 and (ERR1022441.contigs.RAST.CDS.1487 or ERR1022441.contigs.RAST.CDS.2240) and unknown gene and ERR1022441.contigs.RAST.CDS.644

3. Protein biosynthesis (pbiosynthesis)
   => Protein biosynthesis  (cytosol)
   Genes: ERR1022441.contigs.RAST.CDS.2688 and ERR1022441.contigs.RAST.CDS.2058 and ERR1022441.contigs.RAST.CDS.3144 and ERR1022441.contigs.RAST.CDS.1846 and unknown gene and ERR1022441.contigs.RAST.CDS.2818 and ERR1022441.contigs.RAST.CDS.1223 and ERR1022441.contigs.RAST.CDS.1619 and ERR1022441.contigs.RAST.CDS.2674 and ERR1022441.contigs.RAST.CDS.1342 and ERR1022441.contigs.RAST.CDS.2681 and ERR1022441.contigs.RAST.CDS.630 and ERR1022441.contigs.RAST.CDS.2682 and ERR1022441.contigs.RAST.CDS.2690 and ERR1022441.contigs.RAST.CDS.1849 and ERR1022441.contigs.RAST.CDS.674 and unknown gene and ERR1022441.contigs.RAST.CDS.1850 and ERR1022441.contigs.RAST.CDS.2672 and ERR1022441.contigs.RAST.CDS.2337 and ERR1022441.contigs.RAST.CDS.564 and ERR1022441.contigs.RAST.CDS.2663 and ERR1022441.contigs.RAST.CDS.3122 and ERR1022441.contigs.RAST.CDS.2677 and unknown gene and ERR1022441.contigs.RAST.CDS.2173 and ERR1022441.contigs.RAST.CDS.2874 and ERR1022441.contigs.RAST.CDS.2662 and ERR1022441.contigs.RAST.CDS.802 and ERR1022441.contigs.RAST.CDS.2941 and ERR1022441.contigs.RAST.CDS.3134 and ERR1022441.contigs.RAST.CDS.2691 and ERR1022441.contigs.RAST.CDS.2670 and ERR1022441.contigs.RAST.CDS.3026 and ERR1022441.contigs.RAST.CDS.2679 and ERR1022441.contigs.RAST.CDS.2676 and ERR1022441.contigs.RAST.CDS.1343 and ERR1022441.contigs.RAST.CDS.727 and ERR1022441.contigs.RAST.CDS.2664 and ERR1022441.contigs.RAST.CDS.1842 and ERR1022441.contigs.RAST.CDS.2110 and ERR1022441.contigs.RAST.CDS.801 and ERR1022441.contigs.RAST.CDS.2665 and ERR1022441.contigs.RAST.CDS.672 and ERR1022441.contigs.RAST.CDS.2667 and ERR1022441.contigs.RAST.CDS.2824 and ERR1022441.contigs.RAST.CDS.2864 and ERR1022441.contigs.RAST.CDS.2752 and unknown gene and ERR1022441.contigs.RAST.CDS.2680 and ERR1022441.contigs.RAST.CDS.3146 and ERR1022441.contigs.RAST.CDS.1769 and ERR1022441.contigs.RAST.CDS.2953 and unknown gene and ERR1022441.contigs.RAST.CDS.631 and ERR1022441.contigs.RAST.CDS.1778 and ERR1022441.contigs.RAST.CDS.2336 and ERR1022441.contigs.RAST.CDS.2673 and ERR1022441.contigs.RAST.CDS.805 and ERR1022441.contigs.RAST.CDS.2675 and ERR1022441.contigs.RAST.CDS.726 and ERR1022441.contigs.RAST.CDS.2668 and ERR1022441.contigs.RAST.CDS.2693 and ERR1022441.contigs.RAST.CDS.2612 and ERR1022441.contigs.RAST.CDS.2666 and ERR1022441.contigs.RAST.CDS.2678 and ERR1022441.contigs.RAST.CDS.1771 and ERR1022441.contigs.RAST.CDS.2359 and ERR1022441.contigs.RAST.CDS.2939 and ERR1022441.contigs.RAST.CDS.2689 and ERR1022441.contigs.RAST.CDS.2669 and ERR1022441.contigs.RAST.CDS.1321 and (ERR1022441.contigs.RAST.CDS.1622 or ERR1022441.contigs.RAST.CDS.482) and ERR1022441.contigs.RAST.CDS.2671 and ERR1022441.contigs.RAST.CDS.1497 and ERR1022441.contigs.RAST.CDS.1287 and ERR1022441.contigs.RAST.CDS.1454

4. RNA transcription (rtranscription)
   => RNA transcription  (cytosol)
   Genes: ERR1022441.contigs.RAST.CDS.2705 and ERR1022441.contigs.RAST.CDS.2351 and ERR1022441.contigs.RAST.CDS.2692 and ERR1022441.contigs.RAST.CDS.1774 and ERR1022441.contigs.RAST.CDS.1316 and unknown gene and ERR1022441.contigs.RAST.CDS.676 and unknown genes and ERR1022441.contigs.RAST.CDS.677 and ERR1022441.contigs.RAST.CDS.400 and ERR1022441.contigs.RAST.CDS.2695 and ERR1022441.contigs.RAST.CDS.3133

Boundary reactions, cytosol, leaves the system: 4-Hydroxy-benzyl alcohol; 5-deoxyribose; Biotin; KDO(2)-lipid IV(A) with laurate; teichuronic acid (GlcA + GalNac, 45 repeating unit).

Boundary reactions, cytosol, both ways: 4,5-dihydroxy-2,3-pentanedione; Produced biomass; Peptidoglycan polymer (n-1 subunits).

Boundary reactions, extracellular space, both ways: meso-2,6-Diaminoheptanedioate; 4-hydroxybenzoate; L-cysteate(1-); Acetate; Acetaldehyde; N-acetyl-D-glucosamine; Adenosylcobalamin; Allantoin; Arbutin; L-arginine; Arsenobetaine; arsenite; arsenate; Biotin; butanesulfonate; calcium(2+); Cob(I)alamin; Cob(II)alamin; Cadmium; cellobiose; Chloride; Carbon dioxide; Co2+; cytosine; crotonobetaine; Cu2+; laurate; 2-deoxy-D-ribose; ethanesulfonate; Ethanol; Fe2+; Fe3+; Folate; Formate; D-Fructose; Fumarate; D-Galactose; galactitol; D-Glucosamine; gamma-butyrobetaine; D-glucose; L-glutamate; Glycine; glycine betaine; Oxidized glutathione; proton; Water; hexanesulfonate; Hg2+; Hypoxanthine; L-isoleucine; Indole; Isethionic acid; potassium; L-leucine; Maltose; D-Mannose; D-Methionine; L-methionine; L-methionine-R-sulfoxide; L-Methionine Sulfoxide; magnesium; Mn2+; D-Mannitol; 3-(n-Morpholino)Propanesulfonic Acid; Menaquinone 7; methanesulfonate; Sodium; Nicotinate; Ammonium; Nitrate; O2; octadecanoate (n-C18:0); Ornithine; Lead; L-phenylalanine; Protoheme; hydrogenphosphate; (R)-Pantothenate; L-proline; D-ribose; Riboflavin; Salicin; D-glucitol; L-serine; Siroheme; sulfate; Spermidine; Succinate; Sucrose; sulfoacetate; Taurine; Thiamin; Thymidine; Trehalose; thiosulfate(2-); tetradecanoate (n-C14:0); L-tyrosine; uracil; L-valine; aldehydo-D-xylose; Zinc.

Genes: ERR1022441.contigs.RAST.CDS.2354, ERR1022441.contigs.RAST.CDS.1884, ERR1022441.contigs.RAST.CDS.633, ERR1022441.contigs.RAST.CDS.3142, ERR1022441.contigs.RAST.CDS.2333, ERR1022441.contigs.RAST.CDS.2330, ERR1022441.contigs.RAST.CDS.3143, ERR1022441.contigs.RAST.CDS.79, ERR1022441.contigs.RAST.CDS.3137, ERR1022441.contigs.RAST.CDS.1726, ERR1022441.contigs.RAST.CDS.3135, ERR1022441.contigs.RAST.CDS.2107, ERR1022441.contigs.RAST.CDS.2347, ERR1022441.contigs.RAST.CDS.2509, ERR1022441.contigs.RAST.CDS.536, ERR1022441.contigs.RAST.CDS.1112, ERR1022441.contigs.RAST.CDS.3145, ERR1022441.contigs.RAST.CDS.3046, ERR1022441.contigs.RAST.CDS.814, ERR1022441.contigs.RAST.CDS.1451, ERR1022441.contigs.RAST.CDS.1317, ERR1022441.contigs.RAST.CDS.645, ERR1022441.contigs.RAST.CDS.1487, ERR1022441.contigs.RAST.CDS.2240, ERR1022441.contigs.RAST.CDS.644, ERR1022441.contigs.RAST.CDS.2688, ERR1022441.contigs.RAST.CDS.2058, ERR1022441.contigs.RAST.CDS.3144, ERR1022441.contigs.RAST.CDS.1846, ERR1022441.contigs.RAST.CDS.2818, ERR1022441.contigs.RAST.CDS.1223, ERR1022441.contigs.RAST.CDS.1619, ERR1022441.contigs.RAST.CDS.2674, ERR1022441.contigs.RAST.CDS.1342, ERR1022441.contigs.RAST.CDS.2681, ERR1022441.contigs.RAST.CDS.630, ERR1022441.contigs.RAST.CDS.2682, ERR1022441.contigs.RAST.CDS.2690, ERR1022441.contigs.RAST.CDS.1849, ERR1022441.contigs.RAST.CDS.674, ERR1022441.contigs.RAST.CDS.1850, ERR1022441.contigs.RAST.CDS.2672, ERR1022441.contigs.RAST.CDS.2337, ERR1022441.contigs.RAST.CDS.564, ERR1022441.contigs.RAST.CDS.2663, ERR1022441.contigs.RAST.CDS.3122, ERR1022441.contigs.RAST.CDS.2677, ERR1022441.contigs.RAST.CDS.2173, ERR1022441.contigs.RAST.CDS.2874, ERR1022441.contigs.RAST.CDS.2662, ERR1022441.contigs.RAST.CDS.802, ERR1022441.contigs.RAST.CDS.2941, ERR1022441.contigs.RAST.CDS.3134, ERR1022441.contigs.RAST.CDS.2691, ERR1022441.contigs.RAST.CDS.2670, ERR1022441.contigs.RAST.CDS.3026, ERR1022441.contigs.RAST.CDS.2679, ERR1022441.contigs.RAST.CDS.2676, ERR1022441.contigs.RAST.CDS.1343, ERR1022441.contigs.RAST.CDS.727, ERR1022441.contigs.RAST.CDS.2664, ERR1022441.contigs.RAST.CDS.1842, ERR1022441.contigs.RAST.CDS.2110, ERR1022441.contigs.RAST.CDS.801, ERR1022441.contigs.RAST.CDS.2665, ERR1022441.contigs.RAST.CDS.672, ERR1022441.contigs.RAST.CDS.2667, ERR1022441.contigs.RAST.CDS.2824, ERR1022441.contigs.RAST.CDS.2864, ERR1022441.contigs.RAST.CDS.2752, ERR1022441.contigs.RAST.CDS.2680, ERR1022441.contigs.RAST.CDS.3146, ERR1022441.contigs.RAST.CDS.1769, ERR1022441.contigs.RAST.CDS.2953, ERR1022441.contigs.RAST.CDS.631, ERR1022441.contigs.RAST.CDS.1778, ERR1022441.contigs.RAST.CDS.2336, ERR1022441.contigs.RAST.CDS.2673, ERR1022441.contigs.RAST.CDS.805, ERR1022441.contigs.RAST.CDS.2675, ERR1022441.contigs.RAST.CDS.726, ERR1022441.contigs.RAST.CDS.2668, ERR1022441.contigs.RAST.CDS.2693, ERR1022441.contigs.RAST.CDS.2612, ERR1022441.contigs.RAST.CDS.2666, ERR1022441.contigs.RAST.CDS.2678, ERR1022441.contigs.RAST.CDS.1771, ERR1022441.contigs.RAST.CDS.2359, ERR1022441.contigs.RAST.CDS.2939, ERR1022441.contigs.RAST.CDS.2689, ERR1022441.contigs.RAST.CDS.2669, ERR1022441.contigs.RAST.CDS.1321, ERR1022441.contigs.RAST.CDS.1622, ERR1022441.contigs.RAST.CDS.482, ERR1022441.contigs.RAST.CDS.2671, ERR1022441.contigs.RAST.CDS.1497, ERR1022441.contigs.RAST.CDS.1287, ERR1022441.contigs.RAST.CDS.1454, ERR1022441.contigs.RAST.CDS.2705, ERR1022441.contigs.RAST.CDS.2351, ERR1022441.contigs.RAST.CDS.2692, ERR1022441.contigs.RAST.CDS.1774, ERR1022441.contigs.RAST.CDS.1316, ERR1022441.contigs.RAST.CDS.676, ERR1022441.contigs.RAST.CDS.677, ERR1022441.contigs.RAST.CDS.400, ERR1022441.contigs.RAST.CDS.2695, ERR1022441.contigs.RAST.CDS.3133